One subsystem of AGORA2 Lactobacillus gasseri 202 4, a genome-scale metabolic model of Lactobacillus gasseri 202 4, version 2.01: 6 reactions and 11 genes.
Reactions are grouped by the subsystem they have in other AGORA2 strains.

- S-Adenosyl-L-homocysteine + H2O ⇌ Adenosine + L-homocysteine in the cytoplasm. Adenosylhomocysteinase (EC 3.3.1.1), encoded by WP_003651664.1.
- S-Adenosyl-L-homocysteine + H2O ⇌ Adenine + S-Ribosyl-L-homocysteine in the cytoplasm. S-adenosylhomocysteine nucleosidase reversible (EC 3.2.2.9), encoded by HMPREF0890_RS07245 and HMPREF0890_RS07245.
- S-Ribosyl-L-homocysteine → 4,5-dihydroxy-2,3-pentanedione + L-homocysteine in the cytoplasm. S-ribosylhomocysteine cleavage enzyme (EC 4.4.1.21), encoded by HMPREF0890_RS03910.
- 3-Mercaptolactate + NAD+ ⇌ H+ + 3-mercaptopyruvate + NADH in the cytoplasm. 3-Mercaptolactate:NAD+ Oxidoreductase (EC 1.1.1.27), encoded by HMPREF0890_RS08310 or WP_003649482.1 or WP_003646832.1 or WP_003650401.1 or HMPREF0890_RS00880 or HMPREF0890_RS05085.
- L-Methionine Sulfoxide + Reduced thioredoxin ⇌ H2O + L-methionine + Oxidized thioredoxin in the cytoplasm. L-methionine-S-oxide reductase, reversible (EC 1.8.4.13, 1.8.4.14), encoded by HMPREF0890_RS04460.
- ATP + H2O + L-methionine → S-Adenosyl-L-methionine + phosphate + Diphosphate in the cytoplasm. Methionine Adenosyltransferase (EC 2.5.1.6), encoded by HMPREF0890_RS00065.

Genes: WP_003651664.1, HMPREF0890_RS07245, HMPREF0890_RS08310, WP_003649482.1, WP_003646832.1, WP_003650401.1, HMPREF0890_RS00880, HMPREF0890_RS05085, HMPREF0890_RS00065, HMPREF0890_RS04460, HMPREF0890_RS03910

Subsystem: Methionine and cysteine metabolism